Path2Models BMID000000141155: Vitamin B6 metabolism
Organism: Burkholderia cenocepacia (strain HI2424)
18 reactions and 20 genes.
The model assigns no subsystems; reactions are grouped by the KEGG pathway of their KEGG reaction, so a group may be only a fragment of its pathway. Arrows are two-way because the pipeline did not curate directions.

- H2O + pyridoxamine 5'-phosphate(1-) + dioxygen <-> NH4(+) + pyridoxal 5'-phosphate + hydrogen peroxide in the intracellular. Pyridoxamine-5'-phosphate:oxygen oxidoreductase (deaminating) (EC 1.4.3.5), encoded by Bcen2424_2568 or MetaCyc_GHR7_3572_MONOMER or MetaCyc_GHR7_3743_MONOMER or MetaCyc_GHR7_137_MONOMER or MetaCyc_GHR7_285_MONOMER or MetaCyc_GHR7_2638_MONOMER.
- H2O + dioxygen + pyridoxaminium(1+) <-> NH4(+) + hydrogen peroxide + pyridoxal in the intracellular. Pyridoxamine:oxygen oxidoreductase (deaminating) (EC 1.4.3.5), encoded by Bcen2424_2568.
- H(+) + pyridoxal 5'-phosphate + ADP <-> ATP + pyridoxal in the intracellular. ATP:pyridoxal 5'-phosphotransferase (EC 2.7.1.35), encoded by Bcen2424_1167 or MetaCyc_GHR7_1204_MONOMER.
- dioxygen + pyridoxine <-> hydrogen peroxide + pyridoxal in the intracellular. Pyridoxine:oxygen oxidoreductase (deaminating) (EC 1.1.3.12, 1.4.3.5), encoded by Bcen2424_2568.
- H(+) + pyridoxal + NADPH <-> pyridoxine + NADP(+) in the intracellular. Pyridoxine:NADP+ 4-oxidoreductase (EC 1.1.1.65), encoded by Bcen2424_2568.
- H(+) + pyridoxine 5'-phosphate(2-) + ADP <-> ATP + pyridoxine in the intracellular. ATP:pyridoxine 5'-phosphotransferase (EC 2.7.1.-, 2.7.1.35), encoded by Bcen2424_1167.
- H2O + pyridoxine 5'-phosphate(2-) <-> pyridoxine + phosphate in the intracellular. pyridoxine-5'-phosphate phosphohydrolase (EC 3.1.3.74), encoded by Bcen2424_1167.
- pyridoxal + phosphate <-> pyridoxal 5'-phosphate + H2O in the intracellular. pyridoxal-5'-phosphate phosphohydrolase (EC 3.1.3.74), encoded by Bcen2424_1167.
- dioxygen + pyridoxine 5'-phosphate(2-) <-> pyridoxal 5'-phosphate + hydrogen peroxide in the intracellular. Pyridoxine 5-phosphate:oxygen oxidoreductase (EC 1.4.3.5), encoded by Bcen2424_2568 or MetaCyc_GHR7_2638_MONOMER.
- H(+) + pyridoxamine 5'-phosphate(1-) + ADP <-> ATP + pyridoxaminium(1+) in the intracellular. ATP:pyridoxal 5'-phosphotransferase (EC 2.7.1.35), encoded by Bcen2424_1167 or MetaCyc_GHR7_1204_MONOMER.
- H2O + pyridoxamine 5'-phosphate(1-) <-> pyridoxaminium(1+) + phosphate in the intracellular. pyridoxamine-5'-phosphate phosphohydrolase (EC 3.1.3.74), encoded by Bcen2424_1167.
- H(+) + 2 H2O + pyridoxine 5'-phosphate(2-) + phosphate <-> 3-ammonio-2-oxopropyl phosphate(1-) + 1-deoxy-D-xylulose 5-phosphate(2-) in the intracellular. pyridoxine 5'-phosphate synthase (EC 2.6.99.2), encoded by Bcen2424_1137 or MetaCyc_GHR7_1170_MONOMER.
- 2 H(+) + (2S)-2-amino-3-oxo-4-(phosphonatooxy)butanoate <-> 3-ammonio-2-oxopropyl phosphate(1-) + CO(2) in the intracellular. R07406 (EC 1.1.1.262), no gene assigned.
- H2O + 4-(phosphonooxy)-L-threonine <-> 4-hydroxy-L-threonine + phosphate in the intracellular. O-Phospho-4-hydroxy-L-threonine phospho-lyase (adding water) (EC 4.2.3.1), encoded by Bcen2424_1853.
- 2 H(+) + NADH(2-) + (2S)-2-amino-3-oxo-4-(phosphonatooxy)butanoate <-> 4-(phosphonooxy)-L-threonine + NAD(+) in the intracellular. NAD-dependent threonine 4-phosphate dehydrogenase (EC 1.1.1.262), encoded by Bcen2424_2709 or Bcen2424_5806 or Bcen2424_6295 or MetaCyc_GHR7_6380_MONOMER or MetaCyc_GHR7_5886_MONOMER or MetaCyc_GHR7_2780_MONOMER.
- H(+) + NADH(2-) + (R)-3-hydroxy-2-oxo-4-(phosphonatoooxy)butanoate <-> 4-O-phosphonato-D-erythronate(3-) + NAD(+) in the intracellular. 4-phospho-D-erythronate:NAD+ 2-oxidoreductase (EC 1.1.1.290), no gene assigned.
- H2O + D-erythrose 4-phosphate(2-) + NAD(+) <-> 2 H(+) + NADH(2-) + 4-O-phosphonato-D-erythronate(3-) in the intracellular. D-erythrose 4-phosphate:NAD+ oxidoreductase (EC 1.2.1.72), encoded by MetaCyc_GHR7_661_MONOMER.
- 2-oxoglutarate + 4-(phosphonooxy)-L-threonine <-> (R)-3-hydroxy-2-oxo-4-(phosphonatoooxy)butanoate + L-glutamate in the intracellular. O-Phospho-4-hydroxy-L-threonine:2-oxoglutarate aminotransferase (EC 2.6.1.52), encoded by Bcen2424_1042 or MetaCyc_GHR7_1073_MONOMER.